Cardiolipin Biosynthesis CL(18:2(9Z,12Z)/20:5(5Z,8Z,11Z,14Z,17Z)/16:1(9Z)/18:1(9Z)) (SMP0218331)

Organism: Homo sapiens
Category: Metabolic

Summary
Cardiolipin (CL) is an important component of the inner mitochondrial membrane where it constitutes about 20% of the total lipid composition. It is essential for the optimal function of numerous enzymes that are involved in mitochondrial energy metabolism (Wikipedia). Cardiolipin biosynthesis occurs mainly in the mitochondria, but there also exists an alternative synthesis route for CDP-diacylglycerol that takes place in the endoplasmic reticulum. This second route may supplement this pathway. All membrane-localized enzymes are coloured dark green in the image. First, dihydroxyacetone phosphate (or glycerone phosphate) from glycolysis is used by the cytosolic enzyme glycerol-3-phosphate dehydrogenase [NAD(+)] to synthesize sn-glycerol 3-phosphate. Second, the mitochondrial outer membrane enzyme glycerol-3-phosphate acyltransferase esterifies an acyl-group to the sn-1 position of sn-glycerol 3-phosphate to form 1-acyl-sn-glycerol 3-phosphate (lysophosphatidic acid or LPA). Third, the enzyme 1-acyl-sn-glycerol-3-phosphate acyltransferase converts LPA into phosphatidic acid (PA or 1,2-diacyl-sn-glycerol 3-phosphate) by esterifying an acyl-group to the sn-2 position of the glycerol backbone. PA is then transferred to the inner mitochondrial membrane to continue cardiolipin synthesis. Fourth, magnesium-dependent phosphatidate cytidylyltransferase catalyzes the conversion of PA into CDP-diacylglycerol. Fifth, CDP-diacylglycerol--glycerol-3-phosphate 3-phosphatidyltransferase synthesizes phosphatidylglycerophosphate (PGP). Sixth, phosphatidylglycerophosphatase and protein-tyrosine phosphatase dephosphorylates PGP to form phosphatidylglycerol (PG). Last, cardiolipin synthase catalyzes the synthesis of cardiolipin by transferring a phosphatidyl group from a second CDP-diacylglycerol to PG. It requires a divalent metal cation cofactor.

References
PMID 16678169, PMID 21173190, PMID 22409430, PMID 18238778, PMID 16460752, PMID 24549054, PMID 7772607, PMID 14702039, PMID 17974005